UTI89 (PaulineGHG/aucomana): pyruvate fermentation to butanol II (engineered)
Organism: an organism or community that the file does not name
3 reactions and 8 genes.

reaction | equation | compartment | EC | gene rule | PMID
ACETYL-COA-ACETYLTRANSFER-RXN: acetyl-CoA acetyltransferase | 2 acetyl-CoA <-> CoA + acetoacetyl-CoA | cytosol | - | (UTI89_C4430) or (UTI89_C3247) or (UTI89_C2626) or (UTI89_C2506) | -
RXN-11662: putative enzyme | (S)-3-hydroxybutanoyl-CoA + NAD+ <-> acetoacetyl-CoA + NADH + H+ | cytosol | - | (UTI89_C2625) or (UTI89_C4431) or (UTI89_C2220) | -
RXN-11667: (S)-3-hydroxybutanoyl-CoA dehydrogenase | (S)-3-hydroxybutanoyl-CoA <-> H2O + crotonyl-CoA | cytosol | - | (UTI89_C2625) or (UTI89_C4622) | -

Genes: UTI89_C4430, UTI89_C3247, UTI89_C2626, UTI89_C2506, UTI89_C2625, UTI89_C4431, UTI89_C2220, UTI89_C4622